One subsystem of Generated by homology with MetaCyc database (JunGeng/Microbiota-D3), a genome-scale metabolic model of Streptococcus gordonii str. Challis substr. CH1: 3 reactions and 3 genes.

- (2R,3S)-3-isopropylmalate ⇌ 2-isopropylmaleate + H2O in the system. (2R,3S)-3-isopropylmalate hydro-lyase (2-isopropylmaleate-forming), encoded by WP_008808885.1. Rhea 10676; KEGG R04001.
- 2-isopropylmaleate + H2O ⇌ (2S)-2-isopropylmalate in the system. 3-isopropylmalate dehydratase;(2S)-2-isopropylmalate hydro-lyase (2-isopropylmaleate-forming), encoded by WP_008808885.1 or WP_012000346.1. Rhea 16296; KEGG R03968.
- 3-methyl-2-oxobutanoate + acetyl-CoA + H2O → (2S)-2-isopropylmalate + coenzyme A + H+ in the system. 2-isopropylmalate synthase (EC 2.3.3.13), encoded by WP_008808889.1. Rhea 21525; KEGG R01213.

Subsystem: L-leucine biosynthesis